One subsystem of AGORA 1.03 Pseudobutyrivibrio ruminis AD2017, a genome-scale metabolic model of Pseudobutyrivibrio ruminis AD2017: 8 reactions and 8 genes.

1. 2-Hydroxybutyrate:NAD+ Oxidoreductase, EC 1.1.1.27
   2-Hydroxybutyrate + NAD+ ⇌ 2-Oxobutanoate + H+ + NADH  (cytosol)
   Genes: g.208698.CDS.1720

2. 2-Oxobutanoate formate lyase, EC 2.3.1, 2.3.1.54
   2-Oxobutanoate + CoA → Formate + Propanoyl-CoA  (cytosol)
   Genes: g.208698.CDS.177

3. Phosphate acetyltransferase, EC 2.3.1.222, 2.3.1.8
   phosphate + Propanoyl-CoA → CoA + Propanoyl phosphate  (cytosol)
   Genes: g.208698.CDS.1513

4. Propionate kinase, EC 2.7.2.15
   ADP + Propanoyl phosphate ⇌ ATP + propionate  (cytosol)
   Genes: g.208698.CDS.866

5. S 2 Methyl 3 oxopropanoyl CoA pyruvate carboxyltransferase
   (S)-methylmalonyl-CoA(5-) + pyruvate ⇌ Oxaloacetate + Propanoyl-CoA  (cytosol)
   Genes: g.208698.CDS.509

6. Malonyl CoA pyruvate carboxytransferase
   Malonyl-CoA + pyruvate ⇌ Acetyl-CoA + Oxaloacetate  (cytosol)
   Genes: g.208698.CDS.509

7. Acetoacetyl Coenzyme A:Acetate Coa-Transferase, EC 6.2.1.16
   acetoacetate + ATP + CoA → Acetoacetyl-CoA + AMP + Diphosphate  (cytosol)
   Genes: unknown gene and (g.208698.CDS.622 or g.208698.CDS.1978)

8. 3-Oxopropanoate:NADP+ oxidoreductase (decarboxylating, CoA-acetylating)
   CoA + 3-oxopropanoate + NADP+ ⇌ H+ + Malonyl-CoA + NADPH  (cytosol)
   Genes: g.208698.CDS.914

Subsystem: Propanoate metabolism